# Sulfur relay system - Rhodococcus sp. 21391
KEGG pathway rhzq04122
Organism: Rhodococcus sp. 21391 (Prokaryotes > Bacteria > Actinomycetota > Rhodococcus)
Projected from a reference pathway through KEGG orthologs, so not all of it need apply to this organism.
Only part of this genome's gene assignments is listed here.
Class: Genetic Information Processing > Folding, sorting and degradation

Genes
  mnmA (GO592_17165): tRNA-uridine 2-sulfurtransferase [K00566; EC 2.8.1.13]
  thiS (GO592_03625): sulfur carrier protein [K03154]
  GO592_17365: molybdenum cofactor biosynthesis protein MoaE [K03635; EC 2.8.1.12]
  GO592_17360: bifunctional molybdenum cofactor biosynthesis protein MoaC/MoaB [K03637; EC 4.6.1.17]
  moaA (GO592_17350): GTP 3',8-cyclase [K03639; EC 4.1.99.22]
  moeZ (GO592_17770): sulfur-carrier protein adenylyltransferase/sulfurtransferase [K21147; EC 2.7.7.80, 2.7.7.-, 2.8.1.11, 2.8.1.-]
